Tryptophan metabolism in Bifidobacterium angulatum (metagenomic species pangenome msp_1155)
Subsystem of Gut microbiome atlas model msp_1155, a genome-scale metabolic model of Bifidobacterium angulatum (metagenomic species pangenome msp_1155). It holds 5 reactions.
The model file names no subsystems; reactions are grouped by the subsystem or pathway that their identifiers have in BiGG, VMH, KEGG or MetaCyc, so a group may be only a fragment of its pathway.

1. N-Formylanthranilate amidohydrolase, EC 3.5.1.9
   H2O + Formylanthranilate <-> Formate + H+ + Anthranilate  (cytosol)

2. N-Formyl-L-kynurenine amidohydrolase, EC 3.5.1.9
   H2O + N-Formylkynurenine <-> Formate + H+ + L-Kynurenine  (cytosol)

3. Aryl-formylamine amidohydrolase, EC 3.5.1.9
   H2O + 5-Hydroxy-N-formylkynurenine <-> Formate + H+ + 5-Hydroxykynurenine  (cytosol)

4. 3-Indoleacetonitrile aminohydrolase, EC 3.5.5.1
   2 H2O + 3-Indoleacetonitrile <-> NH3 + Indoleacetate  (cytosol)

5. Indole-3-acetamide amidohydrolase, EC 3.5.1.4
   H2O + Indole-3-acetamide -> NH3 + Indoleacetate  (cytosol)